One subsystem of The Consensus Genome-Scale Metabolic Model of Yeast (hongzhonglu/digital_cell_course), a genome-scale metabolic model of Saccharomyces cerevisiae S288C: 60 reactions and 2 genes.

reaction | equation | compartment | EC | gene rule | PMID
1-phosphatidyl-1D-myo-inositol (1-16:0, 2-16:1) transport, ER membrane-cell envelope | 1-phosphatidyl-1D-myo-inositol (1-16:0, 2-16:1) [endoplasmic reticulum membrane] <=> 1-phosphatidyl-1D-myo-inositol (1-16:0, 2-16:1) [cell envelope] | several | - | - | -
1-phosphatidyl-1D-myo-inositol (1-16:1, 2-16:1) transport, ER membrane-cell envelope | 1-phosphatidyl-1D-myo-inositol (1-16:1, 2-16:1) [endoplasmic reticulum membrane] <=> 1-phosphatidyl-1D-myo-inositol (1-16:1, 2-16:1) [cell envelope] | several | - | - | -
1-phosphatidyl-1D-myo-inositol (1-18:0, 2-16:1) transport, ER membrane-cell envelope | 1-phosphatidyl-1D-myo-inositol (1-18:0, 2-16:1) [endoplasmic reticulum membrane] <=> 1-phosphatidyl-1D-myo-inositol (1-18:0, 2-16:1) [cell envelope] | several | - | - | -
1-phosphatidyl-1D-myo-inositol (1-18:1, 2-16:1) transport, ER membrane-cell envelope | 1-phosphatidyl-1D-myo-inositol (1-18:1, 2-16:1) [endoplasmic reticulum membrane] <=> 1-phosphatidyl-1D-myo-inositol (1-18:1, 2-16:1) [cell envelope] | several | - | - | -
1-phosphatidyl-1D-myo-inositol (1-16:0, 2-18:1) transport, ER membrane-cell envelope | 1-phosphatidyl-1D-myo-inositol (1-16:0, 2-18:1) [endoplasmic reticulum membrane] <=> 1-phosphatidyl-1D-myo-inositol (1-16:0, 2-18:1) [cell envelope] | several | - | - | -
1-phosphatidyl-1D-myo-inositol (1-16:1, 2-18:1) transport, ER membrane-cell envelope | 1-phosphatidyl-1D-myo-inositol (1-16:1, 2-18:1) [endoplasmic reticulum membrane] <=> 1-phosphatidyl-1D-myo-inositol (1-16:1, 2-18:1) [cell envelope] | several | - | - | -
1-phosphatidyl-1D-myo-inositol (1-18:0, 2-18:1) transport, ER membrane-cell envelope | 1-phosphatidyl-1D-myo-inositol (1-18:0, 2-18:1) [endoplasmic reticulum membrane] <=> 1-phosphatidyl-1D-myo-inositol (1-18:0, 2-18:1) [cell envelope] | several | - | - | -
1-phosphatidyl-1D-myo-inositol (1-18:1, 2-18:1) transport, ER membrane-cell envelope | 1-phosphatidyl-1D-myo-inositol (1-18:1, 2-18:1) [endoplasmic reticulum membrane] <=> 1-phosphatidyl-1D-myo-inositol (1-18:1, 2-18:1) [cell envelope] | several | - | - | -
phosphatidylcholine (1-16:0, 2-16:1) transport, ER membrane-cell envelope | phosphatidylcholine (1-16:0, 2-16:1) [endoplasmic reticulum membrane] <=> phosphatidylcholine (1-16:0, 2-16:1) [cell envelope] | several | - | - | -
phosphatidylcholine (1-16:1, 2-16:1) transport, ER membrane-cell envelope | phosphatidylcholine (1-16:1, 2-16:1) [endoplasmic reticulum membrane] <=> phosphatidylcholine (1-16:1, 2-16:1) [cell envelope] | several | - | - | -
phosphatidylcholine (1-18:0, 2-16:1) transport, ER membrane-cell envelope | phosphatidylcholine (1-18:0, 2-16:1) [endoplasmic reticulum membrane] <=> phosphatidylcholine (1-18:0, 2-16:1) [cell envelope] | several | - | - | -
phosphatidylcholine (1-18:1, 2-16:1) transport, ER membrane-cell envelope | phosphatidylcholine (1-18:1, 2-16:1) [endoplasmic reticulum membrane] <=> phosphatidylcholine (1-18:1, 2-16:1) [cell envelope] | several | - | - | -
phosphatidylcholine (1-16:0, 2-18:1) transport, ER membrane-cell envelope | phosphatidylcholine (1-16:0, 2-18:1) [endoplasmic reticulum membrane] <=> phosphatidylcholine (1-16:0, 2-18:1) [cell envelope] | several | - | - | -
phosphatidylcholine (1-16:1, 2-18:1) transport, ER membrane-cell envelope | phosphatidylcholine (1-16:1, 2-18:1) [endoplasmic reticulum membrane] <=> phosphatidylcholine (1-16:1, 2-18:1) [cell envelope] | several | - | - | -
phosphatidylcholine (1-18:0, 2-18:1) transport, ER membrane-cell envelope | phosphatidylcholine (1-18:0, 2-18:1) [endoplasmic reticulum membrane] <=> phosphatidylcholine (1-18:0, 2-18:1) [cell envelope] | several | - | - | -
phosphatidylcholine (1-18:1, 2-18:1) transport, ER membrane-cell envelope | phosphatidylcholine (1-18:1, 2-18:1) [endoplasmic reticulum membrane] <=> phosphatidylcholine (1-18:1, 2-18:1) [cell envelope] | several | - | - | -
phosphatidylethanolamine (1-16:0, 2-16:1) transport, ER membrane-cell envelope | phosphatidylethanolamine (1-16:0, 2-16:1) [endoplasmic reticulum membrane] <=> phosphatidylethanolamine (1-16:0, 2-16:1) [cell envelope] | several | - | DRS2 [YAL026C] | -
phosphatidylethanolamine (1-16:1, 2-16:1) transport, ER membrane-cell envelope | phosphatidylethanolamine (1-16:1, 2-16:1) [endoplasmic reticulum membrane] <=> phosphatidylethanolamine (1-16:1, 2-16:1) [cell envelope] | several | - | DRS2 [YAL026C] | -
phosphatidylethanolamine (1-18:0, 2-16:1) transport, ER membrane-cell envelope | phosphatidylethanolamine (1-18:0, 2-16:1) [endoplasmic reticulum membrane] <=> phosphatidylethanolamine (1-18:0, 2-16:1) [cell envelope] | several | - | DRS2 [YAL026C] | -
phosphatidylethanolamine (1-18:1, 2-16:1) transport, ER membrane-cell envelope | phosphatidylethanolamine (1-18:1, 2-16:1) [endoplasmic reticulum membrane] <=> phosphatidylethanolamine (1-18:1, 2-16:1) [cell envelope] | several | - | DRS2 [YAL026C] | -
phosphatidylethanolamine (1-16:0, 2-18:1) transport, ER membrane-cell envelope | phosphatidylethanolamine (1-16:0, 2-18:1) [endoplasmic reticulum membrane] <=> phosphatidylethanolamine (1-16:0, 2-18:1) [cell envelope] | several | - | DRS2 [YAL026C] | -
phosphatidylethanolamine (1-16:1, 2-18:1) transport, ER membrane-cell envelope | phosphatidylethanolamine (1-16:1, 2-18:1) [endoplasmic reticulum membrane] <=> phosphatidylethanolamine (1-16:1, 2-18:1) [cell envelope] | several | - | DRS2 [YAL026C] | -
phosphatidylethanolamine (1-18:0, 2-18:1) transport, ER membrane-cell envelope | phosphatidylethanolamine (1-18:0, 2-18:1) [endoplasmic reticulum membrane] <=> phosphatidylethanolamine (1-18:0, 2-18:1) [cell envelope] | several | - | DRS2 [YAL026C] | -
phosphatidylethanolamine (1-18:1, 2-18:1) transport, ER membrane-cell envelope | phosphatidylethanolamine (1-18:1, 2-18:1) [endoplasmic reticulum membrane] <=> phosphatidylethanolamine (1-18:1, 2-18:1) [cell envelope] | several | - | DRS2 [YAL026C] | -
phosphatidyl-L-serine (1-16:0, 2-16:1) transport, ER membrane-cell envelope | phosphatidyl-L-serine (1-16:0, 2-16:1) [endoplasmic reticulum membrane] <=> phosphatidyl-L-serine (1-16:0, 2-16:1) [cell envelope] | several | - | NEO1 [YIL048W] | -
phosphatidyl-L-serine (1-16:1, 2-16:1) transport, ER membrane-cell envelope | phosphatidyl-L-serine (1-16:1, 2-16:1) [endoplasmic reticulum membrane] <=> phosphatidyl-L-serine (1-16:1, 2-16:1) [cell envelope] | several | - | NEO1 [YIL048W] | -
phosphatidyl-L-serine (1-18:0, 2-16:1) transport, ER membrane-cell envelope | phosphatidyl-L-serine (1-18:0, 2-16:1) [endoplasmic reticulum membrane] <=> phosphatidyl-L-serine (1-18:0, 2-16:1) [cell envelope] | several | - | NEO1 [YIL048W] | -
phosphatidyl-L-serine (1-18:1, 2-16:1) transport, ER membrane-cell envelope | phosphatidyl-L-serine (1-18:1, 2-16:1) [endoplasmic reticulum membrane] <=> phosphatidyl-L-serine (1-18:1, 2-16:1) [cell envelope] | several | - | NEO1 [YIL048W] | -
phosphatidyl-L-serine (1-16:0, 2-18:1) transport, ER membrane-cell envelope | phosphatidyl-L-serine (1-16:0, 2-18:1) [endoplasmic reticulum membrane] <=> phosphatidyl-L-serine (1-16:0, 2-18:1) [cell envelope] | several | - | NEO1 [YIL048W] | -
phosphatidyl-L-serine (1-16:1, 2-18:1) transport, ER membrane-cell envelope | phosphatidyl-L-serine (1-16:1, 2-18:1) [endoplasmic reticulum membrane] <=> phosphatidyl-L-serine (1-16:1, 2-18:1) [cell envelope] | several | - | NEO1 [YIL048W] | -
phosphatidyl-L-serine (1-18:0, 2-18:1) transport, ER membrane-cell envelope | phosphatidyl-L-serine (1-18:0, 2-18:1) [endoplasmic reticulum membrane] <=> phosphatidyl-L-serine (1-18:0, 2-18:1) [cell envelope] | several | - | NEO1 [YIL048W] | -
phosphatidyl-L-serine (1-18:1, 2-18:1) transport, ER membrane-cell envelope | phosphatidyl-L-serine (1-18:1, 2-18:1) [endoplasmic reticulum membrane] <=> phosphatidyl-L-serine (1-18:1, 2-18:1) [cell envelope] | several | - | NEO1 [YIL048W] | -
lignoceric acid transport, cell envelope-ER membrane | lignoceric acid [cell envelope] <=> lignoceric acid [endoplasmic reticulum membrane] | several | - | - | -
cerotic acid transport, cell envelope-ER membrane | cerotic acid [cell envelope] <=> cerotic acid [endoplasmic reticulum membrane] | several | - | - | -
phosphatidate (1-16:0, 2-16:1) transport, cell envelope-ER membrane | phosphatidate (1-16:0, 2-16:1) [cell envelope] <=> phosphatidate (1-16:0, 2-16:1) [endoplasmic reticulum membrane] | several | - | - | -
phosphatidate (1-16:1, 2-16:1) transport, cell envelope-ER membrane | phosphatidate (1-16:1, 2-16:1) [cell envelope] <=> phosphatidate (1-16:1, 2-16:1) [endoplasmic reticulum membrane] | several | - | - | -
phosphatidate (1-18:0, 2-16:1) transport, cell envelope-ER membrane | phosphatidate (1-18:0, 2-16:1) [cell envelope] <=> phosphatidate (1-18:0, 2-16:1) [endoplasmic reticulum membrane] | several | - | - | -
phosphatidate (1-18:1, 2-16:1) transport, cell envelope-ER membrane | phosphatidate (1-18:1, 2-16:1) [cell envelope] <=> phosphatidate (1-18:1, 2-16:1) [endoplasmic reticulum membrane] | several | - | - | -
phosphatidate (1-16:0, 2-18:1) transport, cell envelope-ER membrane | phosphatidate (1-16:0, 2-18:1) [cell envelope] <=> phosphatidate (1-16:0, 2-18:1) [endoplasmic reticulum membrane] | several | - | - | -
phosphatidate (1-16:1, 2-18:1) transport, cell envelope-ER membrane | phosphatidate (1-16:1, 2-18:1) [cell envelope] <=> phosphatidate (1-16:1, 2-18:1) [endoplasmic reticulum membrane] | several | - | - | -
phosphatidate (1-18:0, 2-18:1) transport, cell envelope-ER membrane | phosphatidate (1-18:0, 2-18:1) [cell envelope] <=> phosphatidate (1-18:0, 2-18:1) [endoplasmic reticulum membrane] | several | - | - | -
phosphatidate (1-18:1, 2-18:1) transport, cell envelope-ER membrane | phosphatidate (1-18:1, 2-18:1) [cell envelope] <=> phosphatidate (1-18:1, 2-18:1) [endoplasmic reticulum membrane] | several | - | - | -
1-phosphatidyl-1D-myo-inositol 4-phosphate (1-16:0, 2-16:1) transport, cell envelope-ER membrane | 1-phosphatidyl-1D-myo-inositol 4-phosphate (1-16:0, 2-16:1) [cell envelope] <=> 1-phosphatidyl-1D-myo-inositol 4-phosphate (1-16:0, 2-16:1) [endoplasmic reticulum membrane] | several | - | - | -
1-phosphatidyl-1D-myo-inositol 4-phosphate (1-16:1, 2-16:1) transport, cell envelope-ER membrane | 1-phosphatidyl-1D-myo-inositol 4-phosphate (1-16:1, 2-16:1) [cell envelope] <=> 1-phosphatidyl-1D-myo-inositol 4-phosphate (1-16:1, 2-16:1) [endoplasmic reticulum membrane] | several | - | - | -
1-phosphatidyl-1D-myo-inositol 4-phosphate (1-18:0, 2-16:1) transport, cell envelope-ER membrane | 1-phosphatidyl-1D-myo-inositol 4-phosphate (1-18:0, 2-16:1) [cell envelope] <=> 1-phosphatidyl-1D-myo-inositol 4-phosphate (1-18:0, 2-16:1) [endoplasmic reticulum membrane] | several | - | - | -
1-phosphatidyl-1D-myo-inositol 4-phosphate (1-18:1, 2-16:1) transport, cell envelope-ER membrane | 1-phosphatidyl-1D-myo-inositol 4-phosphate (1-18:1, 2-16:1) [cell envelope] <=> 1-phosphatidyl-1D-myo-inositol 4-phosphate (1-18:1, 2-16:1) [endoplasmic reticulum membrane] | several | - | - | -
1-phosphatidyl-1D-myo-inositol 4-phosphate (1-16:0, 2-18:1) transport, cell envelope-ER membrane | 1-phosphatidyl-1D-myo-inositol 4-phosphate (1-16:0, 2-18:1) [cell envelope] <=> 1-phosphatidyl-1D-myo-inositol 4-phosphate (1-16:0, 2-18:1) [endoplasmic reticulum membrane] | several | - | - | -
1-phosphatidyl-1D-myo-inositol 4-phosphate (1-16:1, 2-18:1) transport, cell envelope-ER membrane | 1-phosphatidyl-1D-myo-inositol 4-phosphate (1-16:1, 2-18:1) [cell envelope] <=> 1-phosphatidyl-1D-myo-inositol 4-phosphate (1-16:1, 2-18:1) [endoplasmic reticulum membrane] | several | - | - | -
1-phosphatidyl-1D-myo-inositol 4-phosphate (1-18:0, 2-18:1) transport, cell envelope-ER membrane | 1-phosphatidyl-1D-myo-inositol 4-phosphate (1-18:0, 2-18:1) [cell envelope] <=> 1-phosphatidyl-1D-myo-inositol 4-phosphate (1-18:0, 2-18:1) [endoplasmic reticulum membrane] | several | - | - | -
1-phosphatidyl-1D-myo-inositol 4-phosphate (1-18:1, 2-18:1) transport, cell envelope-ER membrane | 1-phosphatidyl-1D-myo-inositol 4-phosphate (1-18:1, 2-18:1) [cell envelope] <=> 1-phosphatidyl-1D-myo-inositol 4-phosphate (1-18:1, 2-18:1) [endoplasmic reticulum membrane] | several | - | - | -
1-phosphatidyl-1D-myo-inositol 4,5-bisphosphate (1-16:0, 2-16:1) transport, cell envelope-ER membrane | 1-phosphatidyl-1D-myo-inositol 4,5-bisphosphate (1-16:0, 2-16:1) [cell envelope] <=> 1-phosphatidyl-1D-myo-inositol 4,5-bisphosphate (1-16:0, 2-16:1) [endoplasmic reticulum membrane] | several | - | - | -
1-phosphatidyl-1D-myo-inositol 4,5-bisphosphate (1-16:1, 2-16:1) transport, cell envelope-ER membrane | 1-phosphatidyl-1D-myo-inositol 4,5-bisphosphate (1-16:1, 2-16:1) [cell envelope] <=> 1-phosphatidyl-1D-myo-inositol 4,5-bisphosphate (1-16:1, 2-16:1) [endoplasmic reticulum membrane] | several | - | - | -
1-phosphatidyl-1D-myo-inositol 4,5-bisphosphate (1-18:0, 2-16:1) transport, cell envelope-ER membrane | 1-phosphatidyl-1D-myo-inositol 4,5-bisphosphate (1-18:0, 2-16:1) [cell envelope] <=> 1-phosphatidyl-1D-myo-inositol 4,5-bisphosphate (1-18:0, 2-16:1) [endoplasmic reticulum membrane] | several | - | - | -
1-phosphatidyl-1D-myo-inositol 4,5-bisphosphate (1-18:1, 2-16:1) transport, cell envelope-ER membrane | 1-phosphatidyl-1D-myo-inositol 4,5-bisphosphate (1-18:1, 2-16:1) [cell envelope] <=> 1-phosphatidyl-1D-myo-inositol 4,5-bisphosphate (1-18:1, 2-16:1) [endoplasmic reticulum membrane] | several | - | - | -
1-phosphatidyl-1D-myo-inositol 4,5-bisphosphate (1-16:0, 2-18:1) transport, cell envelope-ER membrane | 1-phosphatidyl-1D-myo-inositol 4,5-bisphosphate (1-16:0, 2-18:1) [cell envelope] <=> 1-phosphatidyl-1D-myo-inositol 4,5-bisphosphate (1-16:0, 2-18:1) [endoplasmic reticulum membrane] | several | - | - | -
1-phosphatidyl-1D-myo-inositol 4,5-bisphosphate (1-16:1, 2-18:1) transport, cell envelope-ER membrane | 1-phosphatidyl-1D-myo-inositol 4,5-bisphosphate (1-16:1, 2-18:1) [cell envelope] <=> 1-phosphatidyl-1D-myo-inositol 4,5-bisphosphate (1-16:1, 2-18:1) [endoplasmic reticulum membrane] | several | - | - | -
1-phosphatidyl-1D-myo-inositol 4,5-bisphosphate (1-18:0, 2-18:1) transport, cell envelope-ER membrane | 1-phosphatidyl-1D-myo-inositol 4,5-bisphosphate (1-18:0, 2-18:1) [cell envelope] <=> 1-phosphatidyl-1D-myo-inositol 4,5-bisphosphate (1-18:0, 2-18:1) [endoplasmic reticulum membrane] | several | - | - | -
1-phosphatidyl-1D-myo-inositol 4,5-bisphosphate (1-18:1, 2-18:1) transport, cell envelope-ER membrane | 1-phosphatidyl-1D-myo-inositol 4,5-bisphosphate (1-18:1, 2-18:1) [cell envelope] <=> 1-phosphatidyl-1D-myo-inositol 4,5-bisphosphate (1-18:1, 2-18:1) [endoplasmic reticulum membrane] | several | - | - | -
zymosteryl palmitoleate transport, ER membrane-cell envelope | zymosteryl palmitoleate [endoplasmic reticulum membrane] <=> zymosteryl palmitoleate [cell envelope] | several | - | - | -
zymosteryl oleate transport, ER membrane-cell envelope | zymosteryl oleate [endoplasmic reticulum membrane] <=> zymosteryl oleate [cell envelope] | several | - | - | -

Genes: DRS2, NEO1

Subsystem: Transport [ce, erm]